Generated from BioCyc Pathway/Genome Database (bernardnguyen/RetSynth): PWY-7714, PWY-7715
Organism: an organism or community that the file does not name
4 reactions and 3 genes.

1. RXN-17056
   isotrichodiol → 12,13-epoxytrichothec-9-ene + H2O  (CCO-CYTOSOL)

2. RXN-17057, EC 1.14.13.-
   12,13-epoxytrichothec-9-ene + NADPH + H+ + oxygen → trichodermol + NADP+ + H2O  (CCO-CYTOSOL)
   Genes: G-44250

3. trichodermin acyltransferase, EC 2.3.1.-
   trichodermol + 2,4,6 octatrienedioyl-CoA → harzianum A + coenzyme A  (CCO-CYTOSOL)
   Genes: G-44251

4. trichdermol acetyltransferase, EC 2.3.1.-
   trichodermol + acetyl-CoA → trichodermin + coenzyme A  (CCO-CYTOSOL)
   Genes: G-44252

Genes: G-44250, G-44251, G-44252